One subsystem of EMBL GEMs Vagococcus fluvialis bH819, a genome-scale metabolic model of Vagococcus fluvialis bH819: 12 reactions and 7 genes.
The model file names no subsystems; reactions are grouped by the subsystem or pathway that their identifiers have in BiGG, VMH, KEGG or MetaCyc, so a group may be only a fragment of its pathway.

reaction | equation | compartment | EC | gene rule | PMID
3  nucleotidase  3  AMP | H2O + 3'-AMP → Adenosine + Phosphate | cytosol | 3.1.3.6 | WP_086952259.1 | -
3  nucleotidase  3  UMP | H2O + 3'-UMP → Phosphate + Uridine | cytosol | 3.1.3.6 | WP_086952259.1 | -
3  nucleotidase  3  cMP | H2O + 3'-cmp → Cytidine + Phosphate | cytosol | 3.1.3.6 | WP_086952259.1 | -
3  nucleotidase  guanosine 3  phosphate | H2O + 3'-GMP → Guanosine + Phosphate | cytosol | 3.1.3.6 | WP_086952259.1 | -
Deoxycytidine kinase | ATP + Deoxycytidine → ADP + DCMP + H+ | cytosol | 2.7.1.145, 2.7.1.213, 2.7.1.74 | WP_086950250.1 | -
NAD kinase  GTP | GTP + Nicotinamide adenine dinucleotide → GDP + H+ + Nicotinamide adenine dinucleotide phosphate | cytosol | 2.7.1.23 | WP_086951078.1 | -
NAD kinase  dATP | DATP + Nicotinamide adenine dinucleotide → DADP + H+ + Nicotinamide adenine dinucleotide phosphate | cytosol | 2.7.1.23 | WP_086951078.1 | -
NAD kinase  dGTP | DGTP + Nicotinamide adenine dinucleotide → DGDP + H+ + Nicotinamide adenine dinucleotide phosphate | cytosol | 2.7.1.23 | WP_086951078.1 | -
NAD kinase  dCTP | DCTP + Nicotinamide adenine dinucleotide → DCDP + H+ + Nicotinamide adenine dinucleotide phosphate | cytosol | 2.7.1.23 | WP_086951078.1 | -
NAD kinase  dTTP | DTTP + Nicotinamide adenine dinucleotide → DTDP + H+ + Nicotinamide adenine dinucleotide phosphate | cytosol | 2.7.1.23 | WP_086951078.1 | -
Phosphoribosylformylglycinamidine synthase | ATP + N2-Formyl-N1-(5-phospho-D-ribosyl)glycinamide + L-Glutamine + H2O → ADP + 2-(Formamido)-N1-(5-phospho-D-ribosyl)acetamidine + L-Glutamate + 2 H+ + Phosphate | cytosol | 6.3.5.3 | WP_086950299.1 and WP_086950300.1 and WP_086950301.1 | -
Phosphoribosylaminoimidazole synthetase | ATP + 2-(Formamido)-N1-(5-phospho-D-ribosyl)acetamidine → ADP + 5-amino-1-(5-phospho-D-ribosyl)imidazole + H+ + Phosphate | cytosol | 6.3.3.1 | WP_086950297.1 | -

Subsystem: Nucleotides and nucleic acids